Pyruvate metabolism - Bacillus sp. LM 4-2
KEGG pathway balm00620
Organism: Bacillus sp. LM 4-2 (Prokaryotes > Bacteria > Bacilli > Bacillus)
Projected from a reference pathway through KEGG orthologs, so not all of it need apply to this organism.
Class: Metabolism > Carbohydrate metabolism

Pyruvate oxidation, pyruvate => acetyl-CoA (module M00307, complete in this genome)
1. Pyruvate + Thiamin diphosphate => 2-(alpha-Hydroxyethyl)thiamine diphosphate. Pyruvate + Thiamin diphosphate <=> 2-(alpha-Hydroxyethyl)thiamine diphosphate + CO2 (R00014, EC 1.2.4.1). Catalysed by pyruvate dehydrogenase E1 component subunit alpha: BsLM_1551; pyruvate dehydrogenase E1 component subunit beta: BsLM_1553, BsLM_1552.
2. 2-(alpha-Hydroxyethyl)thiamine diphosphate + Enzyme N6-(lipoyl)lysine <=> [Dihydrolipoyllysine-residue acetyltransferase] S-acetyldihydrolipoyllysine + Thiamin diphosphate (R03270, EC 1.2.4.1). Catalysed by pyruvate dehydrogenase E1 component subunit alpha: BsLM_1551; pyruvate dehydrogenase E1 component subunit beta: BsLM_1553, BsLM_1552.
3. [Dihydrolipoyllysine-residue acetyltransferase] S-acetyldihydrolipoyllysine <=> Acetyl-CoA + Enzyme N6-(dihydrolipoyl)lysine. Acetyl-CoA + Enzyme N6-(dihydrolipoyl)lysine <=> CoA + [Dihydrolipoyllysine-residue acetyltransferase] S-acetyldihydrolipoyllysine (R02569, EC 2.3.1.12). Catalysed by pyruvate dehydrogenase E2 component (dihydrolipoyllysine-residue acetyltransferase): BsLM_0844, BsLM_1554.
- Alternative to steps 1-3: Pyruvate => Acetyl-CoA. Pyruvate + CoA + NAD+ <=> Acetyl-CoA + CO2 + NADH + H+ (R00209, EC 1.2.1.104). Catalysed by pyruvate dehydrogenase E1 component subunit alpha: BsLM_1551; pyruvate dehydrogenase E1 component subunit beta: BsLM_1553, BsLM_1552; dihydrolipoyl dehydrogenase: BsLM_2360, BsLM_0845, BsLM_1555; pyruvate dehydrogenase E2 component (dihydrolipoyllysine-residue acetyltransferase): BsLM_0844, BsLM_1554.
4. Enzyme N6-(dihydrolipoyl)lysine <=> Enzyme N6-(lipoyl)lysine. Enzyme N6-(dihydrolipoyl)lysine + NAD+ <=> Enzyme N6-(lipoyl)lysine + NADH + H+ (R07618, EC 1.8.1.4). Catalysed by dihydrolipoyl dehydrogenase: BsLM_2360, BsLM_0845, BsLM_1555.

Phosphate acetyltransferase-acetate kinase pathway, acetyl-CoA => acetate (module M00579, complete in this genome)
1. Acetyl-CoA <=> Acetyl phosphate. Acetyl-CoA + Orthophosphate <=> CoA + Acetyl phosphate (R00230, EC 2.3.1.8). Catalysed by phosphate acetyltransferase: BsLM_3796.
2. Acetyl phosphate <=> Acetate. ATP + Acetate <=> ADP + Acetyl phosphate (R00315, EC 2.7.2.1). Catalysed by acetate kinase: BsLM_2930.

Further reactions
- Oxaloacetate <=> (S)-Malate. (S)-Malate + NAD+ <=> Oxaloacetate + NADH + H+ (R00342, EC 1.1.1.37). Catalysed by malate dehydrogenase: BsLM_2892.
- Phosphoenolpyruvate => Pyruvate. ATP + Pyruvate <=> ADP + Phosphoenolpyruvate (R00200, EC 2.7.1.40). Catalysed by pyruvate kinase: BsLM_2898.
- Pyruvate => Acetyl phosphate. Pyruvate + Orthophosphate + Oxygen <=> Acetyl phosphate + Hydrogen peroxide + CO2 (R00207, EC 1.2.3.3). Catalysed by pyruvate oxidase: BsLM_0458.
- Acetyl phosphate => Acetate. Acetyl phosphate + H2O <=> Acetate + Orthophosphate (R00317, EC 3.6.1.7). Catalysed by acylphosphatase: BsLM_0802.
- Acetate <=> Acetyl adenylate. ATP + Acetate <=> Diphosphate + Acetyl adenylate (R00316, EC 6.2.1.1). Catalysed by acetyl-CoA synthetase: BsLM_2940, BsLM_2954.
- Acetyl adenylate <=> Acetyl-CoA. Acetyl adenylate + CoA <=> AMP + Acetyl-CoA (R00236, EC 6.2.1.1). Catalysed by acetyl-CoA synthetase: BsLM_2940, BsLM_2954.
- Acetyl-CoA => Acetoacetyl-CoA. 2 Acetyl-CoA <=> CoA + Acetoacetyl-CoA (R00238, EC 2.3.1.9). Catalysed by acetyl-CoA C-acetyltransferase: BsLM_2371, BsLM_1078.
- (S)-Malate <=> Pyruvate. (S)-Malate + NAD+ <=> Pyruvate + CO2 + NADH + H+ (R00214, EC 1.1.1.38). Catalysed by malate dehydrogenase (oxaloacetate-decarboxylating): BsLM_2306, BsLM_2902, BsLM_3732, BsLM_2974.
- Pyruvate => Oxaloacetate. ATP + Pyruvate + HCO3- <=> ADP + Orthophosphate + Oxaloacetate (R00344, EC 6.4.1.1). Catalysed by pyruvate carboxylase: BsLM_1582.
- Acetyl-CoA => Malonyl-CoA. ATP + Acetyl-CoA + HCO3- <=> ADP + Orthophosphate + Malonyl-CoA (R00742, EC 6.4.1.2). Catalysed by acetyl-CoA carboxylase, biotin carboxylase subunit: BsLM_2390, BsLM_1935; acetyl-CoA carboxylase carboxyl transferase subunit alpha: BsLM_2900; acetyl-CoA carboxylase carboxyl transferase subunit beta: BsLM_2901; acetyl-CoA carboxylase biotin carboxyl carrier protein: BsLM_2391, BsLM_1934.
- Acetyl-CoA => alpha-Isopropylmalate. alpha-Isopropylmalate + CoA <=> Acetyl-CoA + 3-Methyl-2-oxobutanoic acid + H2O (R01213, EC 2.3.3.13). Catalysed by 2-isopropylmalate synthase: BsLM_2806.
- Oxaloacetate <=> Phosphoenolpyruvate. ATP + Oxaloacetate <=> ADP + Phosphoenolpyruvate + CO2 (R00341, EC 4.1.1.49). Catalysed by phosphoenolpyruvate carboxykinase (ATP): BsLM_3042.
- Phosphoenolpyruvate => Pyruvate. Nucleoside triphosphate + Pyruvate <=> NDP + Phosphoenolpyruvate (R02320, EC 2.7.1.40). Catalysed by pyruvate kinase: BsLM_2898.
- (S)-Malate <=> Fumarate. (S)-Malate <=> Fumarate + H2O (R01082, EC 4.2.1.2). Catalysed by fumarate hydratase, class II: BsLM_3306.
- (S)-Lactate <=> Pyruvate. (S)-Lactate + NAD+ <=> Pyruvate + NADH + H+ (R00703, EC 1.1.1.27). Catalysed by L-lactate dehydrogenase: BsLM_0318.
- Ethanol <=> Acetaldehyde. Ethanol + NADP+ <=> Acetaldehyde + NADPH + H+ (R00746, EC 1.1.1.2). Catalysed by alcohol dehydrogenase (NADP+): BsLM_2654.
- Acetaldehyde <=> Acetate. Acetaldehyde + NAD+ + H2O <=> Acetate + NADH + H+ (R00710, EC 1.2.1.3). Catalysed by aldehyde dehydrogenase (NAD+): BsLM_3830, BsLM_4030, BsLM_3922, BsLM_2053.
- Ethanol <=> Acetaldehyde. Ethanol + NAD+ <=> Acetaldehyde + NADH + H+ (R00754, EC 1.1.1.1). Catalysed by S-(hydroxymethyl)glutathione dehydrogenase / alcohol dehydrogenase: BsLM_2649.
- (R)-S-Lactoylglutathione => (R)-Lactate. (R)-S-Lactoylglutathione + H2O <=> Glutathione + (R)-Lactate (R01736, EC 3.1.2.6). Catalysed by hydroxyacylglutathione hydrolase: BsLM_2437.
- Methylglyoxal <=> (S)-Lactaldehyde. (S)-Lactaldehyde + NADP+ <=> Methylglyoxal + NADPH + H+ (R02260, EC 1.1.1.283). Catalysed by methylglyoxal/glyoxal reductase: BsLM_3349, BsLM_2884.
- (R)-S-Lactoylglutathione <=> Methylglyoxal. (R)-S-Lactoylglutathione <=> Glutathione + Methylglyoxal (R02530, EC 4.4.1.5). Catalysed by lactoylglutathione lyase: BsLM_3870, BsLM_2850, BsLM_4134, BsLM_0755, BsLM_2646.

Other genes on the map
- BsLM_3474: gluconate 2-dehydrogenase [K00090; EC 1.1.1.79, 1.1.1.81, 1.1.1.215]

Modules complete in this genome
- Phosphate acetyltransferase-acetate kinase pathway, acetyl-CoA => acetate (M00579)
- Pyruvate oxidation, pyruvate => acetyl-CoA (M00307)
